streptorubin B biosynthesis in Bifidobacterium adolescentis
Subsystem of protein (wtscott31/megasphaera-mjr8396c-gem), a genome-scale metabolic model of Bifidobacterium adolescentis. It holds 27 reactions and 5 genes.

1. Butyryl-[acyl-carrier protein]:malonyl-CoA C-acyltransferase(decarboxylating, oxoacyl- and enoyl-reducing) (rxn05322_c0), EC 2.3.1.85, 2.3.1.86
   H+ + NADH + But-2-enoyl-[acyl-carrier protein] → NAD + Butyryl-ACP  (cytosol)
   Genes: WP_003809451.1 or WP_033499457.1 or WP_038444020.1 or WP_038444429.1 or WP_038445168.1

2. butyryl-[acyl-carrier protein]:malonyl-[acyl-carrier-protein] C-acyltransferase (decarboxylating) (rxn05346_c0), EC 2.3.1.85, 2.3.1.86
   H+ + Butyryl-ACP + Malonyl-acyl-carrierprotein- → CO2 + 3-Oxohexanoyl-[acp] + ACP  (cytosol)
   Genes: WP_003809451.1 or WP_033499457.1 or WP_038444429.1 or WP_038445168.1

3. (3R)-3-Hydroxyhexanoyl-[acyl-carrier-protein]:NADP+ oxidoreductase (rxn05337_c0), EC 2.3.1.85, 2.3.1.86
   NADP + D-3-Hydroxyhexanoyl-[acp] ⇌ H+ + NADPH + 3-Oxohexanoyl-[acp]  (cytosol)
   Genes: WP_003809451.1 or WP_033499457.1 or WP_038444020.1 or WP_038444429.1 or WP_038445168.1

4. acetyl-CoA:[acyl-carrier-protein] S-acetyltransferase (rxn05349_c0), EC 2.3.1.85, 2.3.1.86
   Acetyl-CoA + ACP ⇌ CoA + Acetyl-ACP  (cytosol)
   Genes: WP_003809451.1 or WP_033499457.1 or WP_038444429.1 or WP_038445168.1

5. Acyl-[acyl-carrier-protein]:malonyl-[acyl-carrier-protein] C-acyltransferase (decarboxylating) (rxn05347_c0), EC 2.3.1.85, 2.3.1.86
   H+ + Malonyl-acyl-carrierprotein- + Acetyl-ACP → CO2 + Acetoacetyl-ACP + ACP  (cytosol)
   Genes: WP_003809451.1 or WP_033499457.1 or WP_038444429.1 or WP_038445168.1

6. (3R)-3-Hydroxybutanoyl-[acyl-carrier protein]:NADP+ oxidoreductase (rxn05339_c0), EC 2.3.1.85, 2.3.1.86
   NADP + (R)-3-Hydroxybutanoyl-[acyl-carrier protein] ⇌ H+ + NADPH + Acetoacetyl-ACP  (cytosol)
   Genes: WP_003809451.1 or WP_033499457.1 or WP_038444020.1 or WP_038444429.1 or WP_038445168.1

7. Dodecanoyl-[acyl-carrier protein]:malonyl-CoA C-acyltransferase(decarboxylating, oxoacyl- and enoyl-reducing) (rxn05324_c0), EC 2.3.1.85, 2.3.1.86
   H+ + NADH + (2E)-Dodecenoyl-[acp] → NAD + Dodecanoyl-ACP  (cytosol)
   Genes: WP_003809451.1 or WP_033499457.1 or WP_038444020.1 or WP_038444429.1 or WP_038445168.1

8. dodecanoyl-[acyl-carrier-protein]:malonyl-[acyl-carrier-protein] C-acyltransferase (decarboxylating) (rxn05345_c0), EC 2.3.1.85, 2.3.1.86
   H+ + Dodecanoyl-ACP + Malonyl-acyl-carrierprotein- → CO2 + 3-oxotetradecanoyl-acp + ACP  (cytosol)
   Genes: WP_003809451.1 or WP_033499457.1 or WP_038444429.1 or WP_038445168.1

9. (3R)-3-Hydroxytetradecanoyl-[acyl-carrier-protein]:NADP+ oxidoreductase (rxn05342_c0), EC 2.3.1.85, 2.3.1.86
   NADP + HMA ⇌ H+ + NADPH + 3-oxotetradecanoyl-acp  (cytosol)
   Genes: WP_003809451.1 or WP_033499457.1 or WP_038444020.1 or WP_038444429.1 or WP_038445168.1

10. (3R)-3-Hydroxybutanoyl-[acyl-carrier-protein] hydro-lyase (rxn05330_c0), EC 2.3.1.85, 2.3.1.86
   D-3-Hydroxyhexanoyl-[acp] ⇌ H2O + (2E)-Hexenoyl-[acp]  (cytosol)
   Genes: WP_003809451.1 or WP_033499457.1 or WP_038444020.1 or WP_038444429.1 or WP_038445168.1

11. Hexanoyl-[acyl-carrier protein]:malonyl-CoA C-acyltransferase(decarboxylating, oxoacyl- and enoyl-reducing) (rxn05326_c0), EC 2.3.1.85, 2.3.1.86
   H+ + NADH + (2E)-Hexenoyl-[acp] → NAD + Hexanoyl-ACP  (cytosol)
   Genes: WP_003809451.1 or WP_033499457.1 or WP_038444020.1 or WP_038444429.1 or WP_038445168.1

12. hexanoyl-[acyl-carrier protein]:malonyl-[acyl-carrier-protein] C-acyltransferase (decarboxylating) (rxn05350_c0), EC 2.3.1.85, 2.3.1.86
   H+ + Hexanoyl-ACP + Malonyl-acyl-carrierprotein- → CO2 + 3-oxooctanoyl-acp + ACP  (cytosol)
   Genes: WP_003809451.1 or WP_033499457.1 or WP_038444429.1 or WP_038445168.1

13. (3R)-3-Hydroxyoctanoyl-[acyl-carrier-protein]:NADP+ oxidoreductase (rxn05341_c0), EC 2.3.1.85, 2.3.1.86
   NADP + (R)-3-Hydroxyoctanoyl-[acyl-carrier protein] ⇌ H+ + NADPH + 3-oxooctanoyl-acp  (cytosol)
   Genes: WP_003809451.1 or WP_033499457.1 or WP_038444020.1 or WP_038444429.1 or WP_038445168.1

14. (3R)-3-Hydroxypalmitoyl-[acyl-carrier-protein] hydro-lyase (rxn05332_c0), EC 2.3.1.85, 2.3.1.86
   R-3-hydroxypalmitoyl-acyl-carrierprotein- ⇌ H2O + (2E)-Hexadecenoyl-[acp]  (cytosol)
   Genes: WP_003809451.1 or WP_033499457.1 or WP_038444020.1 or WP_038444429.1 or WP_038445168.1

15. Hexadecanoyl-[acyl-carrier protein]:malonyl-CoA C-acyltransferase(decarboxylating, oxoacyl- and enoyl-reducing) (rxn05328_c0), EC 2.3.1.85, 2.3.1.86
   H+ + NADH + (2E)-Hexadecenoyl-[acp] → NAD + hexadecanoyl-acp  (cytosol)
   Genes: WP_003809451.1 or WP_033499457.1 or WP_038444020.1 or WP_038444429.1 or WP_038445168.1

16. (3R)-3-Hydroxybutanoyl-[acyl-carrier-protein] hydro-lyase (rxn05334_c0), EC 2.3.1.85, 2.3.1.86
   (R)-3-Hydroxyoctanoyl-[acyl-carrier protein] → H2O + (2E)-Octenoyl-[acp]  (cytosol)
   Genes: WP_003809451.1 or WP_033499457.1 or WP_038444020.1 or WP_038444429.1 or WP_038445168.1

17. Octanoyl-[acyl-carrier protein]:malonyl-CoA C-acyltransferase(decarboxylating, oxoacyl- and enoyl-reducing) (rxn05325_c0), EC 2.3.1.85, 2.3.1.86
   H+ + NADH + (2E)-Octenoyl-[acp] → NAD + Octanoyl-ACP  (cytosol)
   Genes: WP_003809451.1 or WP_033499457.1 or WP_038444020.1 or WP_038444429.1 or WP_038445168.1

18. Octanoyl-[acyl-carrier protein]:malonyl-[acyl-carrier-protein] C-acyltransferase (decarboxylating) (rxn05343_c0), EC 2.3.1.85, 2.3.1.86
   H+ + Octanoyl-ACP + Malonyl-acyl-carrierprotein- → CO2 + 3-oxodecanoyl-acp + ACP  (cytosol)
   Genes: WP_003809451.1 or WP_033499457.1 or WP_038444429.1 or WP_038445168.1

19. (3R)-3-Hydroxydecanoyl-[acyl-carrier-protein]:NADP+ oxidoreductase (rxn05338_c0), EC 2.3.1.85, 2.3.1.86
   H+ + NADPH + 3-oxodecanoyl-acp → NADP + (R)-3-Hydroxydecanoyl-[acyl-carrier protein]  (cytosol)
   Genes: WP_003809451.1 or WP_033499457.1 or WP_038444020.1 or WP_038444429.1 or WP_038445168.1

20. (3R)-3-Hydroxybutanoyl-[acyl-carrier-protein] hydro-lyase (rxn05333_c0), EC 2.3.1.85, 2.3.1.86
   (R)-3-Hydroxydecanoyl-[acyl-carrier protein] ⇌ H2O + (2E)-Decenoyl-[acp]  (cytosol)
   Genes: WP_003809451.1 or WP_033499457.1 or WP_038444020.1 or WP_038444429.1 or WP_038445168.1

21. Decanoyl-[acyl-carrier protein]:malonyl-CoA C-acyltransferase(decarboxylating, oxoacyl- and enoyl-reducing) (rxn05327_c0), EC 2.3.1.85, 2.3.1.86
   H+ + NADH + (2E)-Decenoyl-[acp] → NAD + Decanoyl-ACP  (cytosol)
   Genes: WP_003809451.1 or WP_033499457.1 or WP_038444020.1 or WP_038444429.1 or WP_038445168.1

22. Decanoyl-[acyl-carrier protein]:malonyl-[acyl-carrier-protein] C-acyltransferase (decarboxylating) (rxn05348_c0), EC 2.3.1.85, 2.3.1.86
   H+ + Decanoyl-ACP + Malonyl-acyl-carrierprotein- → CO2 + 3-oxododecanoyl-acp + ACP  (cytosol)
   Genes: WP_003809451.1 or WP_033499457.1 or WP_038444429.1 or WP_038445168.1

23. (3R)-3-Hydroxydodecanoyl-[acyl-carrier-protein]:NADP+ oxidoreductase (rxn05340_c0), EC 2.3.1.85, 2.3.1.86
   NADP + D-3-Hydroxydodecanoyl-[acp] ⇌ H+ + NADPH + 3-oxododecanoyl-acp  (cytosol)
   Genes: WP_003809451.1 or WP_033499457.1 or WP_038444020.1 or WP_038444429.1 or WP_038445168.1

24. (3R)-3-Hydroxypalmitoyl-[acyl-carrier-protein] hydro-lyase (rxn05335_c0), EC 2.3.1.85, 2.3.1.86
   HMA ⇌ H2O + (2E)-Tetradecenoyl-[acp]  (cytosol)
   Genes: WP_003809451.1 or WP_033499457.1 or WP_038444020.1 or WP_038444429.1 or WP_038445168.1

25. Tetradecanoyl-[acyl-carrier protein]:malonyl-CoA C-acyltransferase(decarboxylating, oxoacyl- and enoyl-reducing) (rxn05323_c0), EC 2.3.1.85, 2.3.1.86
   H+ + NADH + (2E)-Tetradecenoyl-[acp] → NAD + Myristoyl-ACP  (cytosol)
   Genes: WP_003809451.1 or WP_033499457.1 or WP_038444020.1 or WP_038444429.1 or WP_038445168.1

26. Tetradecanoyl-[acyl-carrier protein]:malonyl-[acyl-carrier-protein] C-acyltransferase (decarboxylating) (rxn05344_c0), EC 2.3.1.85, 2.3.1.86
   H+ + Myristoyl-ACP + Malonyl-acyl-carrierprotein- → CO2 + 3-oxohexadecanoyl-acp + ACP  (cytosol)
   Genes: WP_003809451.1 or WP_033499457.1 or WP_038444429.1 or WP_038445168.1

27. (3R)-3-Hydroxypalmitoyl-[acyl-carrier-protein]:NADP+ oxidoreductase (rxn05336_c0), EC 2.3.1.85, 2.3.1.86
   NADP + R-3-hydroxypalmitoyl-acyl-carrierprotein- ⇌ H+ + NADPH + 3-oxohexadecanoyl-acp  (cytosol)
   Genes: WP_003809451.1 or WP_033499457.1 or WP_038444020.1 or WP_038444429.1 or WP_038445168.1